One subsystem of pviv (Chenmengpin/computational-biology), a genome-scale metabolic model of an organism or community that the file does not name: 20 reactions and 19 genes.

- 2,3-Disphospho-D-glycerate + H2O → 3-Phospho-D-glycerate + Phosphate in the cytosol. Diphosphoglycerate phosphatase, encoded by PVX_089635.
- 3-Phospho-D-glycerate + H2O → (R)-Glycerate + Phosphate in the cytosol. 3-phosphoglycerate phosphatase, encoded by PVX_089635.
- ATP + (R)-Glycerate → D-Glycerate2-phosphate + ADP + H+ in the cytosol. glycerate kinase (EC 2.7.1.165, 2.7.1.31), encoded by PVX_083470.
- D-Glycerate2-phosphate ⇌ H2O + Phosphoenolpyruvate in the cytosol. enolase (EC 4.2.1.11), encoded by PVX_095015.
- H2O + Phosphoenolpyruvate → Phosphate + Pyruvate in the cytosol. Phosphoenolpyruvate phosphatase, encoded by PVX_089635.
- L-Lactate + Nicotinamideadeninedinucleotide ⇌ H+ + Nicotinamideadeninedinucleotide-reduced + Pyruvate in the cytosol. L-lactate dehydrogenase (EC 1.1.1.27), encoded by PVX_116615 or (PVX_114050 or PVX_116630).
- Glyceraldehyde3-phosphate + Nicotinamideadeninedinucleotide + Phosphate ⇌ 3-Phospho-D-glyceroylphosphate + H+ + Nicotinamideadeninedinucleotide-reduced in the cytosol. glyceraldehyde-3-phosphate dehydrogenase (EC 1.2.1.12, 1.2.1.59), encoded by PVX_117322.
- 3-Phospho-D-glyceroylphosphate + H2O → 3-Phospho-D-glycerate + H+ + Phosphate in the cytosol. acylphosphatase (EC 3.6.1.7), encoded by PVX_091225.
- 3-Phospho-D-glycerate + ATP ⇌ 3-Phospho-D-glyceroylphosphate + ADP in the cytosol. phosphoglycerate kinase (EC 2.7.2.3), encoded by PVX_099535.
- D-Glycerate2-phosphate ⇌ 3-Phospho-D-glycerate in the cytosol. phosphoglycerate mutase (EC 5.4.2.1, 5.4.2.11, 5.4.2.12), encoded by PVX_089635 or PVX_091640.
- 3-Mercaptolactate + Nicotinamideadeninedinucleotide ⇌ H+ + Mercaptopyruvate + Nicotinamideadeninedinucleotide-reduced in the cytosol. 3-Mercaptolactate:NAD+ oxidoreductase, encoded by PVX_114050 or PVX_116630.
- ADP + H+ + Phosphoenolpyruvate → ATP + Pyruvate in the cytosol. pyruvate kinase (EC 2.7.1.40), encoded by PVX_114445.
- ATP + Glycerol → ADP + Glycerol3-phosphate + H+ in the cytosol. glycerol kinase (EC 2.7.1.30), encoded by PVX_083470.
- D-Glucose1-phosphate ⇌ D-Glucose6-phosphate in the cytosol. phosphoglucomutase (EC 5.4.2.2, 5.4.2.5, 5.4.2.8), encoded by PVX_094845.
- D-Glucose6-phosphate + H2O → D-Glucose + Phosphate in the cytosol. glucose-6-phosphate phosphatase (EC 3.1.3.58, 3.1.3.9), encoded by PVX_122960.
- D-Glucose6-phosphate ⇌ D-Fructose6-phosphate in the cytosol. glucose-6-phosphate isomerase (EC 5.3.1.9), encoded by PVX_084735.
- ATP + D-Fructose6-phosphate → ADP + D-Fructose1,6-bisphosphate + H+ in the cytosol. phosphofructokinase (EC 2.7.1.11), encoded by PVX_092035 or PVX_099200.
- D-Fructose1,6-bisphosphate ⇌ Dihydroxyacetonephosphate + Glyceraldehyde3-phosphate in the cytosol. fructose-bisphosphate aldolase (EC 4.1.2.13), encoded by PVX_118255.
- Dihydroxyacetonephosphate ⇌ Glyceraldehyde3-phosphate in the cytosol. triose-phosphate isomerase (EC 5.3.1.1), encoded by PVX_118495 or PVX_095295.
- D-Fructose1,6-bisphosphate + H2O → D-Fructose6-phosphate + Phosphate in the cytosol. fructose-bisphosphatase (EC 3.1.3.11), encoded by PVX_089635.

Genes: PVX_089635, PVX_091225, PVX_095015, PVX_118255, PVX_122960, PVX_117322, PVX_083470, PVX_116615, PVX_114050, PVX_116630, PVX_092035, PVX_099200, PVX_084735, PVX_099535, PVX_091640, PVX_094845, PVX_114445, PVX_118495, PVX_095295

Subsystem: Glycolysis